AGORA2 Streptococcus pyogenes A20: Inositol phosphate metabolism
Organism: Streptococcus pyogenes A20
3 reactions and 1 gene.

1. Myo-Inositol 1-Phosphatase, EC 3.1.3.25
   H2O + 1D-myo-inositol 1-phosphate(2-) => myo-inositol + phosphate  (cytosol)
   Genes: A20_RS04755

2. Myo-Inositol 3-Phosphatase, EC 3.1.3.25
   H2O + 1D-myo-inositol 3-phosphate(2-) => myo-inositol + phosphate  (cytosol)
   Genes: A20_RS04755

3. Myo-Inositol 4-Phosphatase, EC 3.1.3.25
   H2O + 1D-myo-inositol 4-phosphate(2-) => myo-inositol + phosphate  (cytosol)
   Genes: A20_RS04755